Glyoxylate and dicarboxylate metabolism in Vibrio cholerae serotype O1 (strain M66-2)
Subsystem of Path2Models BMID000000141314, a genome-scale metabolic model of Vibrio cholerae serotype O1 (strain M66-2). It holds 30 reactions and 52 genes.
The model assigns no subsystems; reactions are grouped by the KEGG pathway of their KEGG reaction, so a group may be only a fragment of its pathway. Arrows are two-way because the pipeline did not curate directions.

1. isocitrate hydro-lyase (cis-aconitate-forming), EC 4.2.1.3
   H2O + cis-aconitate(3-) <-> isocitrate(3-)  (intracellular)
   Genes: VCM66_0562 or VCM66_1293
   KEGG R01900

2. isocitrate glyoxylate-lyase (succinate-forming), EC 4.1.3.1
   isocitrate(3-) <-> succinate(2-) + glyoxylate  (intracellular)
   Genes: VCM66_0694
   KEGG R00479

3. L-Serine:glyoxylate aminotransferase, EC 2.6.1.45
   L-serine + glyoxylate <-> glycine + 3-hydroxypyruvate  (intracellular)
   Genes: VCM66_0377 or VCM66_0897 or VCM66_A0277
   KEGG R00588

4. 5,10-Methylenetetrahydrofolate:glycine hydroxymethyltransferase, EC 2.1.2.1
   (6R)-5,10-methylenetetrahydrofolate + H2O + glycine <-> L-serine + (6S)-5,6,7,8-tetrahydrofolate  (intracellular)
   Genes: VCM66_0897 or VCM66_A0277 or VCM66_A0279 or MetaCyc_GJAW_3052_MONOMER or MetaCyc_GJAW_3054_MONOMER or MetaCyc_GJAW_958_MONOMER
   KEGG R00945

5. 10-Formyltetrahydrofolate amidohydrolase, EC 3.5.1.10
   H2O + 10-formyltetrahydrofolate(2-) <-> H(+) + formate + (6S)-5,6,7,8-tetrahydrofolate  (intracellular)
   Genes: VCM66_1916 or MetaCyc_GJAW_1979_MONOMER
   KEGG R00944

6. Formate:NAD+ oxidoreductase, EC 1.2.1.2
   formate + NAD(+) <-> NADH(2-) + CO(2)  (intracellular)
   Genes: VCM66_1453 or VCM66_1454 or VCM66_1455 or MetaCyc_GJAW_1519_MONOMER or MetaCyc_GJAW_1520_MONOMER or MetaCyc_GJAW_1521_MONOMER
   KEGG R00519

7. glycine synthase, EC 1.4.4.2, 1.8.1.4, 2.1.2.10
   glycine + (6S)-5,6,7,8-tetrahydrofolate + NAD(+) <-> NADH(2-) + CO(2) + NH4(+) + (6R)-5,10-methylenetetrahydrofolate  (intracellular)
   Genes: VCM66_A0276 or VCM66_A0279 or MetaCyc_GJAW_3050_MONOMER
   KEGG R01221

8. Formate:ferricytochrome-b1 oxidoreductase, EC 1.2.2.1
   H(+) + CO(2) + ferrocytochrome b1 <-> formate + ferricytochrome b1  (intracellular)
   Genes: MetaCyc_GJAW_1519_MONOMER or MetaCyc_GJAW_1520_MONOMER or MetaCyc_GJAW_1521_MONOMER
   KEGG R03146

9. N-Formyl-L-methionine amidohydrolase, EC 3.5.1.31
   H2O + N-formyl-L-methioninate <-> formate + L-methionine zwitterion  (intracellular)
   Genes: MetaCyc_GJAW_2927_MONOMER or MetaCyc_GJAW_46_MONOMER
   KEGG R00653

10. N-Formyl-L-glutamate amidohydrolase, EC 3.5.1.68
   formate + L-glutamate <-> N-formyl-L-glutamate(2-) + H2O  (intracellular)
   KEGG R00525

11. (S)-malate:NAD+ oxidoreductase, EC 1.1.1.299, 1.1.1.37, 1.1.1.38
   H(+) + NADH(2-) + oxaloacetate <-> NAD(+) + (S)-malate  (intracellular)
   Genes: VCM66_0417 or MetaCyc_GJAW_2686_MONOMER or MetaCyc_GJAW_453_MONOMER
   KEGG R00342

12. acetyl-CoA:glyoxylate C-acetyltransferase (thioester-hydrolysing, carboxymethyl-forming), EC 2.3.3.9, 4.1.3.2
   H2O + acetyl-CoA(4-) + glyoxylate <-> H(+) + CoA + (S)-malate  (intracellular)
   Genes: VCM66_0692 or VCM66_A0917 or MetaCyc_GJAW_3685_MONOMER or MetaCyc_GJAW_750_MONOMER
   KEGG R00472

13. D-Glycerate:NAD+ 2-oxidoreductase, EC 1.1.1.26, 1.1.1.29, 1.1.1.79, 1.1.1.81
   H(+) + NADH(2-) + 3-hydroxypyruvate <-> D-glycerate + NAD(+)  (intracellular)
   Genes: VCM66_2426
   KEGG R01388

14. ATP:(R)-glycerate 3-phosphotransferase, EC 2.7.1.31
   H(+) + 3-phospho-D-glycerate + ADP <-> D-glycerate + ATP  (intracellular)
   Genes: VCM66_A0863
   KEGG R01514

15. D-Glycerate:NADP+ 2-oxidoreductase, EC 1.1.1.79, 1.1.1.81, 1.1.1.92
   H(+) + 3-hydroxypyruvate + NADPH <-> D-glycerate + NADP(+)  (intracellular)
   Genes: VCM66_2426
   KEGG R01392

16. (R)-3-Hydroxybutanoyl-CoA:NADP+ oxidoreductase, EC 1.1.1.36
   H(+) + acetoacetyl-CoA(4-) + NADPH <-> (R)-3-hydroxybutanoyl-CoA(4-) + NADP(+)  (intracellular)
   Genes: VCM66_A0649
   KEGG R01977

17. (3R)-3-Hydroxybutanoyl-CoA hydro-lyase, EC 1.1.1.36, 4.2.1.55
   H2O + crotonoyl-CoA(4-) <-> (R)-3-hydroxybutanoyl-CoA(4-)  (intracellular)
   Genes: MetaCyc_GJAW_1960_MONOMER
   KEGG R03027

18. glycolate:NADP+ oxidoreductase, EC 1.1.1.26, 1.1.1.79
   H(+) + NADPH + glyoxylate <-> glycolate + NADP(+)  (intracellular)
   Genes: VCM66_2426
   KEGG R00465

19. 2-Phosphoglycolate phosphohydrolase, EC 3.1.3.18
   H2O + 2-phosphonatoglycolate(3-) <-> glycolate + phosphate  (intracellular)
   Genes: VCM66_2544 or MetaCyc_GJAW_2629_MONOMER
   KEGG R01334

20. Glycolate:NAD+ oxidoreductase, EC 1.1.1.26, 1.1.1.29, 1.1.1.79
   H(+) + NADH(2-) + glyoxylate <-> glycolate + NAD(+)  (intracellular)
   Genes: VCM66_2426
   KEGG R00717

21. Glycolate:oxygen 2-oxidoreductase, EC 1.1.3.-, 1.1.3.15
   hydrogen peroxide + glyoxylate <-> glycolate + dioxygen  (intracellular)
   Genes: VCM66_2426
   KEGG R00475

22. glycolate:acceptor 2-oxidoreductase, EC 1.1.99.14
   AH2 + glyoxylate <-> glycolate + an oxidized electron acceptor  (intracellular)
   Genes: VCM66_2426
   KEGG R00476

23. hydrogen-peroxide:hydrogen-peroxide oxidoreductase, EC 1.11.1.21, 1.11.1.6
   2 H2O + dioxygen <-> 2 hydrogen peroxide  (intracellular)
   Genes: VCM66_1525 or MetaCyc_GJAW_1566_MONOMER or MetaCyc_GJAW_1589_MONOMER
   KEGG R00009

24. L-Glutamate:ammonia ligase (ADP-forming), EC 6.3.1.2
   H(+) + L-glutamine zwitterion + ADP + phosphate <-> NH4(+) + ATP + L-glutamate  (intracellular)
   Genes: VCM66_2666 or VCM66_0439 or MetaCyc_GJAW_2750_MONOMER
   KEGG R00253

25. Glycine:2-oxoglutarate aminotransferase, EC 2.6.1.4, 2.6.1.44
   2-oxoglutarate + glycine <-> glyoxylate + L-glutamate  (intracellular)
   Genes: VCM66_0377
   KEGG R00372

26. L-glutamate:ferredoxin oxidoreductase (transaminating), EC 1.4.7.1
   2 H(+) + 2 reduced ferredoxin + 2-oxoglutarate + L-glutamine zwitterion <-> 2 oxidized ferredoxin + 2 L-glutamate  (intracellular)
   Genes: MetaCyc_GJAW_2377_MONOMER
   KEGG R00021

27. 4-hydroxy-2-oxoglutarate glyoxylate-lyase (pyruvate-forming), EC 4.1.1.3, 4.1.2.14, 4.1.3.16
   pyruvate + glyoxylate <-> 4-hydroxy-2-oxoglutarate(2-)  (intracellular)
   Genes: VCM66_0270 or MetaCyc_GJAW_285_MONOMER
   KEGG R00470

28. citrate hydro-lyase (cis-aconitate-forming), EC 4.2.1.3, 4.2.1.4
   H2O + cis-aconitate(3-) <-> citrate  (intracellular)
   Genes: VCM66_0562 or VCM66_1293 or MetaCyc_GJAW_614_MONOMER or MetaCyc_GJAW_1359_MONOMER
   KEGG R01325

29. acetyl-CoA:oxaloacetate C-acetyltransferase (thioester-hydrolysing), EC 2.3.3.1, 2.3.3.3, 4.1.3.7
   H2O + acetyl-CoA(4-) + oxaloacetate <-> H(+) + CoA + citrate  (intracellular)
   Genes: VCM66_2016 or VCM66_0755 or VCM66_0756 or VCM66_0757 or MetaCyc_GJAW_2081_MONOMER
   KEGG R00351

30. Acetyl-CoA:acetyl-CoA C-acetyltransferase, EC 2.3.1.16, 2.3.1.9
   CoA + acetoacetyl-CoA(4-) <-> 2 acetyl-CoA(4-)  (intracellular)
   Genes: VCM66_A0648
   KEGG R00238

Genes: VCM66_0562, VCM66_1293, MetaCyc_GJAW_614_MONOMER, MetaCyc_GJAW_1359_MONOMER, VCM66_2016, VCM66_0755, VCM66_0756, VCM66_0757, MetaCyc_GJAW_2081_MONOMER, VCM66_0417, MetaCyc_GJAW_2686_MONOMER, MetaCyc_GJAW_453_MONOMER, VCM66_A0648, VCM66_2666, VCM66_0439, MetaCyc_GJAW_2750_MONOMER, VCM66_A0863, VCM66_0377, VCM66_0897, VCM66_A0277, VCM66_2426, VCM66_A0279, MetaCyc_GJAW_3052_MONOMER, MetaCyc_GJAW_3054_MONOMER, MetaCyc_GJAW_958_MONOMER, VCM66_0692, VCM66_A0917, MetaCyc_GJAW_3685_MONOMER, MetaCyc_GJAW_750_MONOMER, VCM66_0270, MetaCyc_GJAW_285_MONOMER, VCM66_0694, VCM66_1916, MetaCyc_GJAW_1979_MONOMER, VCM66_1453, VCM66_1454, VCM66_1455, MetaCyc_GJAW_1519_MONOMER, MetaCyc_GJAW_1520_MONOMER, MetaCyc_GJAW_1521_MONOMER, VCM66_2544, MetaCyc_GJAW_2629_MONOMER, VCM66_A0649, VCM66_A0276, MetaCyc_GJAW_3050_MONOMER, VCM66_1525, MetaCyc_GJAW_1566_MONOMER, MetaCyc_GJAW_1589_MONOMER, MetaCyc_GJAW_1960_MONOMER, MetaCyc_GJAW_2927_MONOMER, MetaCyc_GJAW_46_MONOMER, MetaCyc_GJAW_2377_MONOMER